# Novobiocin biosynthesis - Enterobacter sp. AN-K1
KEGG pathway enk00401
Organism: Enterobacter sp. AN-K1 (Prokaryotes > Bacteria > Enterobacteria > Enterobacter)
Derived from the reference map by orthology, which does not show that the pathway is active here.
Class: Metabolism > Biosynthesis of other secondary metabolites

Reactions
  L-Tyrosine <=> 3-(4-Hydroxyphenyl)pyruvate. L-Tyrosine + 2-Oxoglutarate <=> 3-(4-Hydroxyphenyl)pyruvate + L-Glutamate (R00734, EC 2.6.1.1, 2.6.1.57, 2.6.1.9). Catalysed by aspartate aminotransferase: LOC22_18305; histidinol-phosphate aminotransferase: hisC (LOC22_02450); aromatic-amino-acid transaminase: tyrB (LOC22_12405).
  Prephenate => 3-(4-Hydroxyphenyl)pyruvate. Prephenate + NAD+ <=> 3-(4-Hydroxyphenyl)pyruvate + CO2 + NADH + H+ (R01728, EC 1.3.1.12). Catalysed by chorismate mutase / prephenate dehydrogenase: tyrA (LOC22_05285).
